Inositol phosphate metabolism in Corynebacterium lactis RW2-5
Subsystem of KBase model GCF_001274895.1, a genome-scale metabolic model of Corynebacterium lactis RW2-5. It holds 3 reactions and 2 genes.
The model file names no subsystems; reactions are grouped by the subsystem or pathway that their identifiers have in BiGG, VMH, KEGG or MetaCyc, so a group may be only a fragment of its pathway.

1. 1D-myo-Inositol 1-phosphate phosphohydrolase, EC 3.1.3.25
   H2O + Inositol 1-phosphate → Phosphate + L-Inositol  (cytosol)
   Genes: CLAC_RS05610

2. myo-Inositol-1-phosphate synthase
   Inositol 1-phosphate ⇌ D-glucose-6-phosphate  (cytosol)
   Genes: CLAC_RS12000

3. 1D-myo-Inositol 4-phosphate phosphohydrolase, EC 3.1.3.25
   H2O + Inositol 4-phosphate → Phosphate + L-Inositol  (cytosol)
   Genes: CLAC_RS05610

Genes: CLAC_RS05610, CLAC_RS12000